A KEGG organism pathway
Organism: Sphingobium sp. EP60837 (Prokaryotes > Bacteria > Alphaproteobacteria > Sphingobium)
Genes are placed on KEGG's reference pathway by orthology. The organism may not use every step.

Interactions and regulation (reference wiring, genes placed by orthology)
  Key: -> activation, -| inhibition, => induced expression, =| repressed expression, --- binding, -+- dissociation, ..> indirect effect, -/- lost interaction, ... state change.
  EP837_02932 [crp] => EP837_00517 [zur]

Genes
  EP837_00219: RNA-binding protein Hfq [K03666]
  trpE (EP837_00621): Anthranilate synthase [K01657; EC 4.1.3.27]
  pabA (EP837_02416): Aminodeoxychorismate synthase [K01658; EC 4.1.3.27]
  aroF (EP837_00911): 3-deoxy-7-phosphoheptulonate synthase [K01626; EC 2.5.1.54]
  EP837_02055: 3-deoxy-7-phosphoheptulonate synthase [K01626; EC 2.5.1.54]
  EP837_00598: Methylglutaconyl-CoA hydratase, mitochondrial [K13816]
  acsL (EP837_00322): Long-chain-fatty-acid--CoA ligase [K01897; EC 6.2.1.3]
  EP837_01526: Long-chain-fatty-acid--CoA ligase [K01897; EC 6.2.1.3]
  EP837_02301: Long-chain-fatty-acid--CoA ligase [K01897; EC 6.2.1.3]
  EP837_02963: Long-chain-fatty-acid--CoA ligase [K01897; EC 6.2.1.3]
  matB (EP837_03272): Enterobactin synthase component [K01897; EC 6.2.1.3]
  EP837_02932: hypothetical protein [K10914]
  EP837_00517: hypothetical protein [K09823]
  ribA (EP837_01481): GTP cyclohydrolase II [K01497; EC 3.5.4.25]
  ribD (EP837_01312): Diaminohydroxyphosphoribosylaminopyrimidine deaminase [K11752; EC 3.5.4.26, 1.1.1.193]
  EP837_00987: Fusaric acid resistance protein FusA [K18139]
  EP837_03474: Outer membrane protein OprJ [K18139]
  EP837_00560: hypothetical protein [K02035]
  EP837_00958: hypothetical protein [K02035]
  EP837_00561: Glutathione transport system permease protein GsiC [K02033]
  EP837_00562: Dipeptide transport system permease protein DppC [K02034]
  EP837_00563: Oligopeptide transport ATP-binding protein OppD [K02031]
  EP837_01876: Membrane protein insertase YidC [K03217]
  EP837_02227: hypothetical protein [K03073]
  EP837_00618: hypothetical protein [K03075]
  EP837_01197: Protein translocase subunit SecY [K03076]
  EP837_01241: UPF0092 membrane protein [K03210]
  EP837_00202: Protein translocase subunit SecA [K03070; EC 7.4.2.8]
  EP837_00867: Signal recognition particle receptor FtsY [K03110]
  EP837_01067: Protein-export protein SecB [K03071]
  EP837_00864: Signal recognition particle protein [K03106; EC 3.6.5.4]

This pathway is Quorum sensing - Sphingobium sp. EP60837.
KEGG pathway sphb02024
Class: Cellular Processes > Cellular community - prokaryotes
